AGORA2 Streptococcus agalactiae MRI Z1 200: Glutathione metabolism
Organism: Streptococcus agalactiae MRI Z1 200
5 reactions and 7 genes.

- L-cysteinylglycine + H2O => L-cysteine + Glycine in the cytosol. Alanyl Aminopeptidase (Cys-Gly) (EC 3.4.11.1, 3.4.11.2, 3.4.11.23, 3.4.13.-, 3.4.13.18), encoded by (QOR44_RS04050 [WP_000631567.1] or SAG0113_RS0103650) or SAG0113_RS0108735 or SAG0113_RS0110110.
- ATP + L-cysteine + L-glutamate => ADP + gamma-L-Glutamyl-L-cysteine + H+ + phosphate in the cytosol. Gamma-Glutamylcysteine Synthetase (EC 6.3.2.2), encoded by SAG0113_RS0107550.
- ATP + gamma-L-Glutamyl-L-cysteine + Glycine => ADP + Reduced glutathione + H+ + phosphate in the cytosol. Glutathione Synthetase (EC 6.3.2.3), encoded by SAG0113_RS0107550.
- 2 Reduced glutathione + NADP+ <=> Oxidized glutathione + H+ + NADPH in the cytosol. glutathione disulfide reductase (EC 1.8.1.7), encoded by SAG0113_RS0105920.
- N1,N8-Bis(glutathionyl)spermidine + Hydroperoxide <=> H2O + ROH + Trypanothione disulfide in the cytosol. trypanothione:hydroperoxide oxidoreductase, encoded by WP_000060540.1.